Prokaryote_Universal (emmamglass/reconstructor): iso-bile acids biosynthesis II
Organism: an organism or community that the file does not name
4 reactions.
The model file names no subsystems; reactions are grouped by the subsystem or pathway that their identifiers have in BiGG, VMH, KEGG or MetaCyc, so a group may be only a fragment of its pathway.

1. lithocholate dehydrogenase (rxn23106_c), EC 1.1.1.-
   NADP + Lithocholate <=> NADPH + H+ + 3-Oxo-5beta-cholanate  (cytosol)

2. rxn42689_c
   NADP + Isolithocholate <=> NADPH + H+ + 3-Oxo-5beta-cholanate  (cytosol)

3. rxn44816_c
   NADP + Deoxycholate <=> NADPH + H+ + (5beta,12alpha)-12-hydroxy-3-oxocholan-24-oate  (cytosol)

4. rxn48035_c
   NADP + 3beta,12alpha-dihydroxy-5beta-cholan-24-oate <=> NADPH + H+ + (5beta,12alpha)-12-hydroxy-3-oxocholan-24-oate  (cytosol)